The Consensus Genome-Scale Metabolic Model of Yeast (hongzhonglu/digital_cell_course): Dipeptidases
Organism: Saccharomyces cerevisiae S288C
10 reactions and 2 genes.

1. Methionine aminopeptidase 2 (MAP 2) (MetAP 2) (EC 3.4.11.18) (Peptidase M) (r_4156)
   H2O + Met-Ala <=> L-methionine + L-alanine  (vacuole)
   Genes: MAP2 or MAP1
   Note: added after new annotation (PR #142)

2. dipeptidase (r_4362), EC 3.4.13.18
   H2O + Gly-Met => L-methionine + L-glycine  (vacuole)
   Note: added after the Biolog update (PR #149); rhea:37323;Gly-Met_N Source

3. dipeptidase (r_4386), EC 3.4.13.18
   H2O + Ala-Asp => L-aspartate + L-alanine  (vacuole)
   Note: added after the Biolog update (PR #149); rhea:37267;Ala-Asp_N Source

4. L-alanyl-gamma-L-glutamate peptidase (r_4409), EC 3.4.13.18
   H2O + Ala-Glu => L-glutamate + L-alanine  (vacuole)
   Note: added after the Biolog update (PR #149); rhea:29335;Ala-Glu_N Source

5. cytosol nonspecific dipeptidase (r_4414), EC 3.4.13.18
   H2O + Ala-Gln => L-glutamine + L-alanine  (vacuole)
   Note: added after the Biolog update (PR #149); rhea:37275;Ala-Gln_N Source

6. Cytosol non-specific dipeptidase (r_4415), EC 3.4.13.18
   H2O + Ala-His => L-histidine + L-alanine  (vacuole)
   Note: added after the Biolog update (PR #149); rhea:37283;Ala-His_N Source

7. Cytosol non-specific dipeptidase (r_4416), EC 3.4.13.18
   H2O + Ala-Thr => L-alanine + L-threonine  (vacuole)
   Note: added after the Biolog update (PR #149); rhea:37299;Ala-Thr_N Source

8. Cytosol non-specific dipeptidase (r_4417), EC 3.4.13.18
   H2O + Gly-Asn => L-asparagine + L-glycine  (vacuole)
   Note: added after the Biolog update (PR #149); rhea:37307;Gly-Asn_N Source

9. Cytosol non-specific dipeptidase (r_4418), EC 3.4.13.18
   H2O + Gly-Gln => L-glutamine + L-glycine  (vacuole)
   Note: added after the Biolog update (PR #149); rhea:37315;Gly-Gln_N Source

10. cytosol nonspecific dipeptidase (r_4439), EC 3.4.13.18
   H2O + Gly-Glu => L-glutamate + L-glycine  (vacuole)
   Note: added after the Biolog update (PR #149); rhea:36463;Gly-Glu_N Source

Genes: MAP2, MAP1